One subsystem of 1262767.0 (lanl/friendlyNets), a genome-scale metabolic model of Catenibacterium sp. CAG:290: 3 reactions.
The model file names no subsystems; reactions are grouped by the subsystem or pathway that their identifiers have in BiGG, VMH, KEGG or MetaCyc, so a group may be only a fragment of its pathway.

1. RXN-8629, EC 1.8.1.4
   DIHYDROLIPOYL-GCVH + NAD => PROTEIN-LIPOYLLYSINE + NADH + H+  (cytosol)

2. glycine:H-protein-lipoyllysine oxidoreductase (decarboxylating, acceptor-amino-methylating), EC 1.4.4.2
   Glycine + H+ + PROTEIN-LIPOYLLYSINE => CO2 + AMINOMETHYLDIHYDROLIPOYL-GCVH  (cytosol)

3. [protein]-8-S-aminomethyldihydrolipoyllysine:tetrahydrofolate aminomethyltransferase (ammonia-forming), EC 2.1.2.10
   AMINOMETHYLDIHYDROLIPOYL-GCVH + Tetrahydrofolate => NH3 + 5-10-Methylenetetrahydrofolate + DIHYDROLIPOYL-GCVH  (cytosol)

Subsystem: glycine biosynthesis II